One subsystem of Model Exported from COBRA Toolbox (emilpaulitz/PCM), a genome-scale metabolic model of Arabidopsis thaliana: 6 reactions and 4 genes.

reaction | equation | compartment | EC | gene rule | PMID
sulfite:oxygen oxidoreductase | H2O, water + O2, oxygen + Sulfite -> Hydrogen peroxide + Sulfate | chloroplast | 1.8.3.1 | - | -
3'-phospho-5'-adenylyl sulfate 3'-phosphohydrolase | H2O, water + 3'-Phosphoadenylyl sulfate -> Orthophosphate + 4 H+, proton + Adenosine 5-phosphosulfate | chloroplast | 3.1.3.7 | - | -
ATP:adenylylsulfate 3'-phosphotransferase | Adenosine 5-triphosphate + 3 H+, proton + Adenosine 5-phosphosulfate -> Adenosine 5-diphosphate + 3'-Phosphoadenylyl sulfate | chloroplast | 2.7.1.25 | APK or APK4 or AKN2 | -
O4-succinyl-L-homoserine:hydrogen sulfide S-(3-amino-3-carboxypropyl)transferase; | H+, proton + Hydrosulfide + O-Succinyl-L-homoserine -> Homocysteine + Succinate | chloroplast | 2.5.1.48 | - | -
succinyl-CoA:L-homoserine O-succinyltransferase | H+, proton + Homoserine + Succinyl-CoA <-> Coenzyme A + O-Succinyl-L-homoserine | chloroplast | 2.3.1.46 | unknown gene | -
adenylylsulfate sulfohydrolase | H2O, water + Adenosine 5-phosphosulfate -> Adenosine 5-monophosphate + Sulfate + 2 H+, proton | chloroplast | 3.6.2.1 | HIT3 | -

Genes: APK, APK4, AKN2, HIT3

Subsystem: Sulfur metabolism